Organism: Mus musculus
Category: Metabolic

Summary:
A triglyceride (TG, triacylglycerol, TAG, or triacylglyceride) is an ester derived from glycerol and three fatty acids. Triglycerides are the main constituents of body fat in humans and other animals, as well as vegetable fat. They are also present in the blood to enable the bidirectional transference of adipose fat and blood glucose from the liver, and are a major component of human skin oils (Wikipedia). De novo biosynthesis of triglycerides is also known as the phosphatidic acid pathway, and it is mainly associated with the liver and adipose tissue. All membrane-localized enzymes are coloured dark green in the image. First, dihydroxyacetone phosphate (or glycerone phosphate) from glycolysis is used by the cytosolic enzyme glycerol-3-phosphate dehydrogenase [NAD(+)] to synthesize sn-glycerol 3-phosphate. Second, the mitochondrial outer membrane enzyme glycerol-3-phosphate acyltransferase esterifies an acyl-group to the sn-1 position of sn-glycerol 3-phosphate to form 1-acyl-sn-glycerol 3-phosphate (lysophosphatidic acid or LPA). The next three steps are localized to the endoplasmic reticulum membrane. The enzyme 1-acyl-sn-glycerol-3-phosphate acyltransferase converts LPA into phosphatidic acid (1,2-diacyl-sn-glycerol 3-phosphate) by esterifying an acyl-group to the sn-2 position of the glycerol backbone. Next, magnesium-dependent phosphatidate phosphatase catalyzes the conversion of phosphatidic acid into diacylglycerol. Last, the enzyme diacylglycerol O-acyltransferase synthesizes triacylglycerol from diacylglycerol and a fatty acyl-CoA.

Proteins:
Diacylglycerol O-acyltransferase 1 (Dgat1, Q9Z2A7); Glycerol-3-phosphate acyltransferase 1, mitochondrial (Gpam, Q61586); Phosphatidate phosphatase LPIN1 (Lpin1, Q91ZP3); 1-acyl-sn-glycerol-3-phosphate acyltransferase beta (Agpat2, Q8K3K7); Glycerol-3-phosphate dehydrogenase [NAD(+)], cytoplasmic (Gpd1, P13707)

Metabolites:
Anteisoheneicosanoyl-CoA; Anteisoheptadecanoyl-CoA; Coenzyme A; DG(21:0/a-17:0/0:0); Dihydroxyacetone phosphate; Glycerol 3-phosphate; Heneicosanoyl-CoA; Hydrogen Ion; LPA(21:0/0:0); NAD; NADH; PA(21:0/a-17:0); Phosphate; TG(21:0/a-17:0/a-21:0); Water

Reactions and transport:
1. NADH + Dihydroxyacetone phosphate + Hydrogen Ion => NAD + Glycerol 3-phosphate; catalysed by Glycerol-3-phosphate dehydrogenase [NAD(+)], cytoplasmic (Gpd1)
2. Heneicosanoyl-CoA + Glycerol 3-phosphate => Coenzyme A + LPA(21:0/0:0); catalysed by Glycerol-3-phosphate acyltransferase 1, mitochondrial (Gpam)
3. Transport: LPA(21:0/0:0) [Mitochondrial Outer Membrane] => LPA(21:0/0:0) [Endoplasmic Reticulum Membrane]
4. Anteisoheptadecanoyl-CoA + LPA(21:0/0:0) => Coenzyme A + PA(21:0/a-17:0); catalysed by 1-acyl-sn-glycerol-3-phosphate acyltransferase beta (Agpat2)
5. Water + PA(21:0/a-17:0) => DG(21:0/a-17:0/0:0) + Phosphate; catalysed by Phosphatidate phosphatase LPIN1 (Lpin1)
6. Anteisoheneicosanoyl-CoA + DG(21:0/a-17:0/0:0) => Coenzyme A + TG(21:0/a-17:0/a-21:0); catalysed by Diacylglycerol O-acyltransferase 1 (Dgat1)

Linked pathways:
Glycolysis via Dihydroxyacetone phosphate

Pathway: De Novo Triacylglycerol Biosynthesis TG(21:0/a-17:0/a-21:0) (SMP0102329, PW103369)